A KEGG organism pathway
Organism: Candidatus Arthromitus sp. SFB-mouse-Japan (Prokaryotes > Bacteria > Clostridia > Neoarthromitus)
Genes are placed on KEGG's reference pathway by orthology. The organism may not use every step.

## Reactions
1-Acyl-sn-glycerol 3-phosphate => Phosphatidate. Phosphatidate + CoA <=> 1-Acyl-sn-glycerol 3-phosphate + Acyl-CoA (R02241, EC 2.3.1.51). Catalysed by 1-acyl-sn-glycerol-3-phosphate acyltransferase: SFBM_1211, SFBM_1308.
1,2-Diacyl-sn-glycerol => Phosphatidate. ATP + 1,2-Diacyl-sn-glycerol <=> ADP + Phosphatidate (R02240, EC 2.7.1.107). Catalysed by diacylglycerol kinase (ATP): SFBM_0528.
1,2-Diacyl-sn-glycerol => 3-D-Glucosyl-1,2-diacylglycerol. UDP-glucose + 1,2-Diacyl-sn-glycerol <=> UDP + 3-D-Glucosyl-1,2-diacylglycerol (R02689, EC 2.4.1.315). Catalysed by processive 1,2-diacylglycerol beta-glucosyltransferase: SFBM_1287.
3-D-Glucosyl-1,2-diacylglycerol => Diglucosyldiacylglycerol. 3-D-Glucosyl-1,2-diacylglycerol + UDP-glucose <=> Diglucosyldiacylglycerol + UDP (R04377, EC 2.4.1.315). Catalysed by processive 1,2-diacylglycerol beta-glucosyltransferase: SFBM_1287.
D-Glyceraldehyde <=> D-Glycerate. D-Glyceraldehyde + NAD+ + H2O <=> D-Glycerate + NADH + H+ (R01752, EC 1.2.1.3). Catalysed by aldehyde dehydrogenase (NAD+): SFBM_0225.
Acyl-[acyl-carrier protein] => Acyl phosphate. Acyl-[acyl-carrier protein] + Orthophosphate <=> Acyl phosphate + Acyl-carrier protein (R12240, EC 2.3.1.274). Catalysed by phosphate acyltransferase: SFBM_0629.

Name of this pathway: Glycerolipid metabolism - Candidatus Arthromitus sp. SFB-mouse-Japan
KEGG pathway asf00561
Class: Metabolism > Lipid metabolism
